Pyruvate metabolism in Burkholderia gladioli
Subsystem of KBase model GCF_000959725.1, a genome-scale metabolic model of Burkholderia gladioli. It holds 12 reactions and 21 genes.
The model file names no subsystems; reactions are grouped by the subsystem or pathway that their identifiers have in BiGG, VMH, KEGG or MetaCyc, so a group may be only a fragment of its pathway.

reaction | equation | compartment | EC | gene rule | PMID
phosphate:oxaloacetate carboxy-lyase (adding phosphate;phosphoenolpyruvate-forming) | Phosphate + Oxaloacetate + H+ ⇌ H2O + CO2 + Phosphoenolpyruvate | cytosol | 4.1.1.31 | BM43_RS19890 | -
(S)-Lactaldehyde:NADP+ oxidoreductase | NADP + L-Lactaldehyde ⇌ NADPH + H+ + 2-Oxopropanal | cytosol | 1.1.1.283, 1.2.1.49 | BM43_RS35465 | -
(R)-S-Lactoylglutathione methylglyoxal-lyase (isomerizing) | (R)-S-Lactoylglutathione ⇌ GSH + 2-Oxopropanal | cytosol | 4.4.1.5 | BM43_RS22715 and BM43_RS08235 and BM43_RS21305 | -
(S)-lactaldehyde:NAD+ oxidoreductase | H2O + NAD + L-Lactaldehyde ⇌ NADH + 2 H+ + L-Lactate | cytosol | 1.2.1.-, 1.2.1.21, 1.2.1.22 | (BM43_RS11375 and BM43_RS01765) or BM43_RS01460 | -
(S)-Lactate:ferricytochrome-c 2-oxidoreductase | 2 Cytochrome c3+ + L-Lactate ⇌ Pyruvate + 2 H+ + 2 Cytochrome c2+ | cytosol | 1.1.2.3 | BM43_RS02950 and BM43_RS12535 and BM43_RS31060 | -
(R)-Lactate:ferricytochrome-c 2-oxidoreductase | 2 Cytochrome c3+ + D-Lactate ⇌ Pyruvate + 2 H+ + 2 Cytochrome c2+ | cytosol | 1.1.2.4 | BM43_RS13065 | -
ATP:pyruvate,water phosphotransferase | H2O + ATP + Pyruvate → Phosphate + AMP + Phosphoenolpyruvate + 3 H+ | cytosol | 2.7.9.2 | BM43_RS35790 and BM43_RS34435 | -
(R)-Lactate:NAD+ oxidoreductase | NAD + D-Lactate ⇌ NADH + Pyruvate + H+ | cytosol | 1.1.1.28 | BM43_RS13065 | -
Acetyl phosphate phosphohydrolase | H2O + Acetylphosphate → Phosphate + Acetate + H+ | cytosol | 3.6.1.7 | BM43_RS13640 | -
(R)-S-Lactoylglutathione hydrolase | H2O + (R)-S-Lactoylglutathione → GSH + H+ + D-Lactate | cytosol | 3.1.2.6 | BM43_RS30010 and BM43_RS30655 | -
acetyl-CoA:glyoxylate C-acetyltransferase (thioester-hydrolysing, carboxymethyl-forming) | H2O + Acetyl-CoA + Glyoxalate → CoA + H+ + L-Malate | cytosol | 2.3.3.9, 4.1.3.2 | BM43_RS36045 | -
(S)-Malate:NADP+ oxidoreductase(oxaloacetate-decarboxylating) | NADP + L-Malate → NADPH + CO2 + Pyruvate | cytosol | 1.1.1.40 | BM43_RS04120 and BM43_RS26485 and BM43_RS24945 | -